Cell wall in an organism or community that the file does not name
Subsystem of GSMM_BcAH187_C3 (1) (jplfaria/play), a genome-scale metabolic model of an organism or community that the file does not name. It holds 8 reactions and 6 genes.
The model file names no subsystems; reactions are grouped by the subsystem or pathway that their identifiers have in BiGG, VMH, KEGG or MetaCyc, so a group may be only a fragment of its pathway.

reaction | equation | compartment | EC | gene rule | PMID
Lipoteichoic acid synthesis  n24   linked  glucose substituted | 2400 UDPglucose + 2400 CDPglycerol + Diglucosyl 1 2 diacylglycerol -> 2400 CMP + 4800 H+ + 2400 UDP + Lipoteichoic acid n24 linked glucose substituted | cytosol | - | - | -
Lipoteichoic acid synthesis  n24   linked  N acetylglucosamine substituted | 2400 UDP-N-acetyl-D-glucosamine + 2400 CDPglycerol + Diglucosyl 1 2 diacylglycerol -> 2400 CMP + 4800 H+ + 2400 UDP + Lipoteichoic acid n24 linked N acetyl D glucosamine | cytosol | - | - | -
Lipoteichoic acid synthesis  n24   unliked  D alanine substituted | 2400 D-Alanine + 2400 ATP + 2400 H2O + 2400 CDPglycerol + Diglucosyl 1 2 diacylglycerol -> 2400 AMP + 2400 CMP + 4800 H+ + 2400 Diphosphate + Lipoteichoic acid n24 linked D alanine substituted | cytosol | - | G_WP_000127950_1 and G_WP_000770524_1 and G_WP_001030285_1 | -
Lipoteichoic acid synthesis  n24   linked  unsubstituted | 2400 CDPglycerol + Diglucosyl 1 2 diacylglycerol -> 2400 CMP + 2400 H+ + Lipoteichoic acid n24 linked unsubstituted | cytosol | - | - | -
Peptidoglycan subunit synthesis | Undecaprenyl-diphospho-N-acetylmuramoyl-(N-acetylglucosamine)-L-ala-D-glu-meso-2,6-diaminopimeloyl-D-ala-D-ala -> H+ + Undecaprenyl diphosphate + Peptidoglycan subunit of Bacillus subtilis | cytosol | - | - | -
Glycerol teichoic acid  n45   unlinked  unsubstituted | UDP-N-acetyl-D-glucosamine + UDP-N-acetyl-D-mannosamine + 45 CDPglycerol -> 45 CMP + 46 H+ + UDP + UMP + Glycerol teichoic acid n45 unlinked unsubstituted | cytosol | - | G_WP_000290759_1 and G_WP_000378309_1 | -
Glycerol teichoic acid  n45   unlinked  D ala substituted | 45 D-Alanine + 45 ATP + 45 H2O + UDP-N-acetyl-D-glucosamine + UDP-N-acetyl-D-mannosamine + 45 CDPglycerol -> 45 AMP + 45 CMP + 91 H+ + 45 Diphosphate + UDP + UMP + Glycerol teichoic acid n45 unlinked D ala substituted | cytosol | - | G_WP_000127950_1 and G_WP_000290759_1 and G_WP_000378309_1 and G_WP_000770524_1 and G_WP_001030285_1 | -
Glycerol teichoic acid  n45   unlinked  glucose substituted | H2O + UDP-N-acetyl-D-glucosamine + UDP-N-acetyl-D-mannosamine + 45 UDPglucose + 45 CDPglycerol -> 45 CMP + 91 H+ + 46 UDP + UMP + Glycerol teichoic acid n45 unlinked glucose substituted | cytosol | - | G_WP_000290759_1 and G_WP_000378309_1 and G_WP_000756366_1 | -

Genes: G_WP_000127950_1, G_WP_000770524_1, G_WP_001030285_1, G_WP_000290759_1, G_WP_000378309_1, G_WP_000756366_1